Reactions with no subsystem in Komagataella phaffii GS115 (part 93 of 129)
Subsystem of modelPP_EST (edkerk/pcSecYeastSpecies), a genome-scale metabolic model of Komagataella phaffii GS115. It holds 18090 reactions and 849 genes.

reaction | equation | compartment | EC | gene rule | PMID
r_PAS_chr2-1_0223_peptide_translation | 294 H2O + 147 ATP + 147 GTP + 3 L-Tyrosyl-tRNA(Tyr) + 2 L-Alanyl-tRNA(Ala) + 6 L-Arginyl-tRNA(Arg) + L-Asparaginyl-tRNA(Asn) + 4 L-Cysteinyl-tRNA(Cys) + L-Glutaminyl-tRNA(Gln) + 4 Glycyl-tRNA(Gly) + L-Histidyl-tRNA(His) + 3 L-Isoleucyl-tRNA(Ile) + 10 L-Leucyl-tRNA(Leu) + 8 L-Lysine-tRNA (Lys) + 3 L-Methionyl-tRNA (Met) + 3 L-Phenylalanyl-tRNA(Phe) + 2 L-Prolyl-tRNA(Pro) + 2 L-Seryl-tRNA(Ser) + L-Threonyl-tRNA(Thr) + L-Tryptophanyl-tRNA(Trp) + 5 L-Valyl-tRNA(Val) + 7 L-Aspartyl-tRNA(Asp) + 6 L-Glutamyl-tRNA(Glu) → 294 H+ + 294 Phosphate + 147 ADP + 147 GDP + 3 tRNA(Tyr) + 2 tRNA(Ala) + 6 tRNA(Arg) + tRNA(Asn) + 4 tRNA(Cys) + tRNA(Gln) + 4 tRNA(Gly) + tRNA(His) + 3 tRNA(Ile) + 10 tRNA(Leu) + 8 tRNA(Lys) + 3 tRNA(Met) + 3 tRNA(Phe) + 2 tRNA(Pro) + 2 tRNA(Ser) + tRNA(Thr) + tRNA(Trp) + 5 tRNA(Val) + 7 tRNA(Asp) + 6 tRNA (Glu) + PAS_chr2-1_0223_peptide | cytoplasm | - | - | -
r_PAS_chr2-1_0224_peptide_translation | 1306 H2O + 653 ATP + 653 GTP + 9 L-Tyrosyl-tRNA(Tyr) + 6 L-Alanyl-tRNA(Ala) + 5 L-Arginyl-tRNA(Arg) + 25 L-Asparaginyl-tRNA(Asn) + 3 L-Cysteinyl-tRNA(Cys) + 16 L-Glutaminyl-tRNA(Gln) + 13 Glycyl-tRNA(Gly) + 9 L-Histidyl-tRNA(His) + 27 L-Isoleucyl-tRNA(Ile) + 46 L-Leucyl-tRNA(Leu) + 29 L-Lysine-tRNA (Lys) + 6 L-Methionyl-tRNA (Met) + 16 L-Phenylalanyl-tRNA(Phe) + 15 L-Prolyl-tRNA(Pro) + 25 L-Seryl-tRNA(Ser) + 24 L-Threonyl-tRNA(Thr) + L-Tryptophanyl-tRNA(Trp) + 19 L-Valyl-tRNA(Val) + 14 L-Aspartyl-tRNA(Asp) + 18 L-Glutamyl-tRNA(Glu) → 1306 H+ + 1306 Phosphate + 653 ADP + 653 GDP + 9 tRNA(Tyr) + 6 tRNA(Ala) + 5 tRNA(Arg) + 25 tRNA(Asn) + 3 tRNA(Cys) + 16 tRNA(Gln) + 13 tRNA(Gly) + 9 tRNA(His) + 27 tRNA(Ile) + 46 tRNA(Leu) + 29 tRNA(Lys) + 6 tRNA(Met) + 16 tRNA(Phe) + 15 tRNA(Pro) + 25 tRNA(Ser) + 24 tRNA(Thr) + tRNA(Trp) + 19 tRNA(Val) + 14 tRNA(Asp) + 18 tRNA (Glu) + PAS_chr2-1_0224_peptide | cytoplasm | - | - | -
r_PAS_chr2-1_0226_peptide_translation | 1054 H2O + 527 ATP + 527 GTP + 9 L-Tyrosyl-tRNA(Tyr) + 16 L-Alanyl-tRNA(Ala) + 15 L-Arginyl-tRNA(Arg) + 10 L-Asparaginyl-tRNA(Asn) + 4 L-Cysteinyl-tRNA(Cys) + 17 L-Glutaminyl-tRNA(Gln) + 14 Glycyl-tRNA(Gly) + 4 L-Histidyl-tRNA(His) + 14 L-Isoleucyl-tRNA(Ile) + 17 L-Leucyl-tRNA(Leu) + 15 L-Lysine-tRNA (Lys) + 17 L-Methionyl-tRNA (Met) + 17 L-Phenylalanyl-tRNA(Phe) + 19 L-Prolyl-tRNA(Pro) + 20 L-Seryl-tRNA(Ser) + 18 L-Threonyl-tRNA(Thr) + 2 L-Tryptophanyl-tRNA(Trp) + 13 L-Valyl-tRNA(Val) + 10 L-Aspartyl-tRNA(Asp) + 12 L-Glutamyl-tRNA(Glu) → 1054 H+ + 1054 Phosphate + 527 ADP + 527 GDP + 9 tRNA(Tyr) + 16 tRNA(Ala) + 15 tRNA(Arg) + 10 tRNA(Asn) + 4 tRNA(Cys) + 17 tRNA(Gln) + 14 tRNA(Gly) + 4 tRNA(His) + 14 tRNA(Ile) + 17 tRNA(Leu) + 15 tRNA(Lys) + 17 tRNA(Met) + 17 tRNA(Phe) + 19 tRNA(Pro) + 20 tRNA(Ser) + 18 tRNA(Thr) + 2 tRNA(Trp) + 13 tRNA(Val) + 10 tRNA(Asp) + 12 tRNA (Glu) + PAS_chr2-1_0226_peptide | cytoplasm | - | - | -
r_PAS_chr2-1_0230_peptide_translation | 1274 H2O + 637 ATP + 637 GTP + 13 L-Tyrosyl-tRNA(Tyr) + 16 L-Alanyl-tRNA(Ala) + 11 L-Arginyl-tRNA(Arg) + 27 L-Asparaginyl-tRNA(Asn) + 5 L-Cysteinyl-tRNA(Cys) + 13 L-Glutaminyl-tRNA(Gln) + 15 Glycyl-tRNA(Gly) + 7 L-Histidyl-tRNA(His) + 14 L-Isoleucyl-tRNA(Ile) + 41 L-Leucyl-tRNA(Leu) + 22 L-Lysine-tRNA (Lys) + 3 L-Methionyl-tRNA (Met) + 16 L-Phenylalanyl-tRNA(Phe) + 8 L-Prolyl-tRNA(Pro) + 41 L-Seryl-tRNA(Ser) + 13 L-Threonyl-tRNA(Thr) + 5 L-Tryptophanyl-tRNA(Trp) + 14 L-Valyl-tRNA(Val) + 22 L-Aspartyl-tRNA(Asp) + 12 L-Glutamyl-tRNA(Glu) → 1274 H+ + 1274 Phosphate + 637 ADP + 637 GDP + 13 tRNA(Tyr) + 16 tRNA(Ala) + 11 tRNA(Arg) + 27 tRNA(Asn) + 5 tRNA(Cys) + 13 tRNA(Gln) + 15 tRNA(Gly) + 7 tRNA(His) + 14 tRNA(Ile) + 41 tRNA(Leu) + 22 tRNA(Lys) + 3 tRNA(Met) + 16 tRNA(Phe) + 8 tRNA(Pro) + 41 tRNA(Ser) + 13 tRNA(Thr) + 5 tRNA(Trp) + 14 tRNA(Val) + 22 tRNA(Asp) + 12 tRNA (Glu) + PAS_chr2-1_0230_peptide | cytoplasm | - | - | -
r_PAS_chr2-1_0235_peptide_translation | 2310 H2O + 1155 ATP + 1155 GTP + 19 L-Tyrosyl-tRNA(Tyr) + 65 L-Alanyl-tRNA(Ala) + 19 L-Arginyl-tRNA(Arg) + 22 L-Asparaginyl-tRNA(Asn) + 10 L-Cysteinyl-tRNA(Cys) + 14 L-Glutaminyl-tRNA(Gln) + 45 Glycyl-tRNA(Gly) + 10 L-Histidyl-tRNA(His) + 46 L-Isoleucyl-tRNA(Ile) + 49 L-Leucyl-tRNA(Leu) + 25 L-Lysine-tRNA (Lys) + 16 L-Methionyl-tRNA (Met) + 35 L-Phenylalanyl-tRNA(Phe) + 20 L-Prolyl-tRNA(Pro) + 40 L-Seryl-tRNA(Ser) + 34 L-Threonyl-tRNA(Thr) + 20 L-Tryptophanyl-tRNA(Trp) + 43 L-Valyl-tRNA(Val) + 26 L-Aspartyl-tRNA(Asp) + 19 L-Glutamyl-tRNA(Glu) → 2310 H+ + 2310 Phosphate + 1155 ADP + 1155 GDP + 19 tRNA(Tyr) + 65 tRNA(Ala) + 19 tRNA(Arg) + 22 tRNA(Asn) + 10 tRNA(Cys) + 14 tRNA(Gln) + 45 tRNA(Gly) + 10 tRNA(His) + 46 tRNA(Ile) + 49 tRNA(Leu) + 25 tRNA(Lys) + 16 tRNA(Met) + 35 tRNA(Phe) + 20 tRNA(Pro) + 40 tRNA(Ser) + 34 tRNA(Thr) + 20 tRNA(Trp) + 43 tRNA(Val) + 26 tRNA(Asp) + 19 tRNA (Glu) + PAS_chr2-1_0235_peptide | cytoplasm | - | - | -
r_PAS_chr2-1_0238_peptide_translation | 1342 H2O + 671 ATP + 671 GTP + 6 L-Tyrosyl-tRNA(Tyr) + 35 L-Alanyl-tRNA(Ala) + 9 L-Arginyl-tRNA(Arg) + 13 L-Asparaginyl-tRNA(Asn) + 9 L-Glutaminyl-tRNA(Gln) + 30 Glycyl-tRNA(Gly) + 6 L-Histidyl-tRNA(His) + 16 L-Isoleucyl-tRNA(Ile) + 31 L-Leucyl-tRNA(Leu) + 23 L-Lysine-tRNA (Lys) + 6 L-Methionyl-tRNA (Met) + 11 L-Phenylalanyl-tRNA(Phe) + 19 L-Prolyl-tRNA(Pro) + 29 L-Seryl-tRNA(Ser) + 24 L-Threonyl-tRNA(Thr) + 34 L-Valyl-tRNA(Val) + 18 L-Aspartyl-tRNA(Asp) + 16 L-Glutamyl-tRNA(Glu) → 1342 H+ + 1342 Phosphate + 671 ADP + 671 GDP + 6 tRNA(Tyr) + 35 tRNA(Ala) + 9 tRNA(Arg) + 13 tRNA(Asn) + 9 tRNA(Gln) + 30 tRNA(Gly) + 6 tRNA(His) + 16 tRNA(Ile) + 31 tRNA(Leu) + 23 tRNA(Lys) + 6 tRNA(Met) + 11 tRNA(Phe) + 19 tRNA(Pro) + 29 tRNA(Ser) + 24 tRNA(Thr) + 34 tRNA(Val) + 18 tRNA(Asp) + 16 tRNA (Glu) + PAS_chr2-1_0238_peptide | cytoplasm | - | - | -
r_PAS_chr2-1_0242_peptide_translation | 1722 H2O + 861 ATP + 861 GTP + 15 L-Tyrosyl-tRNA(Tyr) + 30 L-Alanyl-tRNA(Ala) + 27 L-Arginyl-tRNA(Arg) + 17 L-Asparaginyl-tRNA(Asn) + 3 L-Cysteinyl-tRNA(Cys) + 18 L-Glutaminyl-tRNA(Gln) + 26 Glycyl-tRNA(Gly) + 12 L-Histidyl-tRNA(His) + 21 L-Isoleucyl-tRNA(Ile) + 41 L-Leucyl-tRNA(Leu) + 27 L-Lysine-tRNA (Lys) + 9 L-Methionyl-tRNA (Met) + 21 L-Phenylalanyl-tRNA(Phe) + 22 L-Prolyl-tRNA(Pro) + 40 L-Seryl-tRNA(Ser) + 12 L-Threonyl-tRNA(Thr) + 8 L-Tryptophanyl-tRNA(Trp) + 28 L-Valyl-tRNA(Val) + 22 L-Aspartyl-tRNA(Asp) + 31 L-Glutamyl-tRNA(Glu) → 1722 H+ + 1722 Phosphate + 861 ADP + 861 GDP + 15 tRNA(Tyr) + 30 tRNA(Ala) + 27 tRNA(Arg) + 17 tRNA(Asn) + 3 tRNA(Cys) + 18 tRNA(Gln) + 26 tRNA(Gly) + 12 tRNA(His) + 21 tRNA(Ile) + 41 tRNA(Leu) + 27 tRNA(Lys) + 9 tRNA(Met) + 21 tRNA(Phe) + 22 tRNA(Pro) + 40 tRNA(Ser) + 12 tRNA(Thr) + 8 tRNA(Trp) + 28 tRNA(Val) + 22 tRNA(Asp) + 31 tRNA (Glu) + PAS_chr2-1_0242_peptide | cytoplasm | - | - | -
r_PAS_chr2-1_0246_peptide_translation | 1550 H2O + 775 ATP + 775 GTP + 16 L-Tyrosyl-tRNA(Tyr) + 22 L-Alanyl-tRNA(Ala) + 17 L-Arginyl-tRNA(Arg) + 23 L-Asparaginyl-tRNA(Asn) + 16 L-Glutaminyl-tRNA(Gln) + 14 Glycyl-tRNA(Gly) + 7 L-Histidyl-tRNA(His) + 25 L-Isoleucyl-tRNA(Ile) + 46 L-Leucyl-tRNA(Leu) + 28 L-Lysine-tRNA (Lys) + 3 L-Methionyl-tRNA (Met) + 17 L-Phenylalanyl-tRNA(Phe) + 12 L-Prolyl-tRNA(Pro) + 26 L-Seryl-tRNA(Ser) + 23 L-Threonyl-tRNA(Thr) + 4 L-Tryptophanyl-tRNA(Trp) + 33 L-Valyl-tRNA(Val) + 28 L-Aspartyl-tRNA(Asp) + 27 L-Glutamyl-tRNA(Glu) → 1550 H+ + 1550 Phosphate + 775 ADP + 775 GDP + 16 tRNA(Tyr) + 22 tRNA(Ala) + 17 tRNA(Arg) + 23 tRNA(Asn) + 16 tRNA(Gln) + 14 tRNA(Gly) + 7 tRNA(His) + 25 tRNA(Ile) + 46 tRNA(Leu) + 28 tRNA(Lys) + 3 tRNA(Met) + 17 tRNA(Phe) + 12 tRNA(Pro) + 26 tRNA(Ser) + 23 tRNA(Thr) + 4 tRNA(Trp) + 33 tRNA(Val) + 28 tRNA(Asp) + 27 tRNA (Glu) + PAS_chr2-1_0246_peptide | cytoplasm | - | - | -
r_PAS_chr2-1_0256_peptide_translation | 3006 H2O + 1503 ATP + 1503 GTP + 34 L-Tyrosyl-tRNA(Tyr) + 32 L-Alanyl-tRNA(Ala) + 29 L-Arginyl-tRNA(Arg) + 34 L-Asparaginyl-tRNA(Asn) + 9 L-Cysteinyl-tRNA(Cys) + 21 L-Glutaminyl-tRNA(Gln) + 54 Glycyl-tRNA(Gly) + 23 L-Histidyl-tRNA(His) + 39 L-Isoleucyl-tRNA(Ile) + 84 L-Leucyl-tRNA(Leu) + 35 L-Lysine-tRNA (Lys) + 17 L-Methionyl-tRNA (Met) + 48 L-Phenylalanyl-tRNA(Phe) + 36 L-Prolyl-tRNA(Pro) + 62 L-Seryl-tRNA(Ser) + 47 L-Threonyl-tRNA(Thr) + 22 L-Tryptophanyl-tRNA(Trp) + 61 L-Valyl-tRNA(Val) + 38 L-Aspartyl-tRNA(Asp) + 26 L-Glutamyl-tRNA(Glu) → 3006 H+ + 3006 Phosphate + 1503 ADP + 1503 GDP + 34 tRNA(Tyr) + 32 tRNA(Ala) + 29 tRNA(Arg) + 34 tRNA(Asn) + 9 tRNA(Cys) + 21 tRNA(Gln) + 54 tRNA(Gly) + 23 tRNA(His) + 39 tRNA(Ile) + 84 tRNA(Leu) + 35 tRNA(Lys) + 17 tRNA(Met) + 48 tRNA(Phe) + 36 tRNA(Pro) + 62 tRNA(Ser) + 47 tRNA(Thr) + 22 tRNA(Trp) + 61 tRNA(Val) + 38 tRNA(Asp) + 26 tRNA (Glu) + PAS_chr2-1_0256_peptide | cytoplasm | - | - | -
r_PAS_chr2-1_0257_peptide_translation | 1742 H2O + 871 ATP + 871 GTP + 13 L-Tyrosyl-tRNA(Tyr) + 43 L-Alanyl-tRNA(Ala) + 12 L-Arginyl-tRNA(Arg) + 14 L-Asparaginyl-tRNA(Asn) + 7 L-Cysteinyl-tRNA(Cys) + 11 L-Glutaminyl-tRNA(Gln) + 33 Glycyl-tRNA(Gly) + 4 L-Histidyl-tRNA(His) + 31 L-Isoleucyl-tRNA(Ile) + 58 L-Leucyl-tRNA(Leu) + 11 L-Lysine-tRNA (Lys) + 11 L-Methionyl-tRNA (Met) + 32 L-Phenylalanyl-tRNA(Phe) + 14 L-Prolyl-tRNA(Pro) + 43 L-Seryl-tRNA(Ser) + 20 L-Threonyl-tRNA(Thr) + 7 L-Tryptophanyl-tRNA(Trp) + 43 L-Valyl-tRNA(Val) + 12 L-Aspartyl-tRNA(Asp) + 16 L-Glutamyl-tRNA(Glu) → 1742 H+ + 1742 Phosphate + 871 ADP + 871 GDP + 13 tRNA(Tyr) + 43 tRNA(Ala) + 12 tRNA(Arg) + 14 tRNA(Asn) + 7 tRNA(Cys) + 11 tRNA(Gln) + 33 tRNA(Gly) + 4 tRNA(His) + 31 tRNA(Ile) + 58 tRNA(Leu) + 11 tRNA(Lys) + 11 tRNA(Met) + 32 tRNA(Phe) + 14 tRNA(Pro) + 43 tRNA(Ser) + 20 tRNA(Thr) + 7 tRNA(Trp) + 43 tRNA(Val) + 12 tRNA(Asp) + 16 tRNA (Glu) + PAS_chr2-1_0257_peptide | cytoplasm | - | - | -
r_PAS_chr2-1_0263_peptide_translation | 7026 H2O + 3513 ATP + 3513 GTP + 75 L-Tyrosyl-tRNA(Tyr) + 86 L-Alanyl-tRNA(Ala) + 84 L-Arginyl-tRNA(Arg) + 92 L-Asparaginyl-tRNA(Asn) + 29 L-Cysteinyl-tRNA(Cys) + 61 L-Glutaminyl-tRNA(Gln) + 84 Glycyl-tRNA(Gly) + 36 L-Histidyl-tRNA(His) + 158 L-Isoleucyl-tRNA(Ile) + 228 L-Leucyl-tRNA(Leu) + 86 L-Lysine-tRNA (Lys) + 33 L-Methionyl-tRNA (Met) + 119 L-Phenylalanyl-tRNA(Phe) + 72 L-Prolyl-tRNA(Pro) + 157 L-Seryl-tRNA(Ser) + 88 L-Threonyl-tRNA(Thr) + 31 L-Tryptophanyl-tRNA(Trp) + 80 L-Valyl-tRNA(Val) + 70 L-Aspartyl-tRNA(Asp) + 87 L-Glutamyl-tRNA(Glu) → 7026 H+ + 7026 Phosphate + 3513 ADP + 3513 GDP + 75 tRNA(Tyr) + 86 tRNA(Ala) + 84 tRNA(Arg) + 92 tRNA(Asn) + 29 tRNA(Cys) + 61 tRNA(Gln) + 84 tRNA(Gly) + 36 tRNA(His) + 158 tRNA(Ile) + 228 tRNA(Leu) + 86 tRNA(Lys) + 33 tRNA(Met) + 119 tRNA(Phe) + 72 tRNA(Pro) + 157 tRNA(Ser) + 88 tRNA(Thr) + 31 tRNA(Trp) + 80 tRNA(Val) + 70 tRNA(Asp) + 87 tRNA (Glu) + PAS_chr2-1_0263_peptide | cytoplasm | - | - | -
r_PAS_chr2-1_0269_peptide_translation | 2014 H2O + 1007 ATP + 1007 GTP + 20 L-Tyrosyl-tRNA(Tyr) + 31 L-Alanyl-tRNA(Ala) + 14 L-Arginyl-tRNA(Arg) + 25 L-Asparaginyl-tRNA(Asn) + L-Cysteinyl-tRNA(Cys) + 14 L-Glutaminyl-tRNA(Gln) + 25 Glycyl-tRNA(Gly) + 8 L-Histidyl-tRNA(His) + 37 L-Isoleucyl-tRNA(Ile) + 43 L-Leucyl-tRNA(Leu) + 37 L-Lysine-tRNA (Lys) + 8 L-Methionyl-tRNA (Met) + 26 L-Phenylalanyl-tRNA(Phe) + 20 L-Prolyl-tRNA(Pro) + 42 L-Seryl-tRNA(Ser) + 42 L-Threonyl-tRNA(Thr) + 4 L-Tryptophanyl-tRNA(Trp) + 38 L-Valyl-tRNA(Val) + 38 L-Aspartyl-tRNA(Asp) + 30 L-Glutamyl-tRNA(Glu) → 2014 H+ + 2014 Phosphate + 1007 ADP + 1007 GDP + 20 tRNA(Tyr) + 31 tRNA(Ala) + 14 tRNA(Arg) + 25 tRNA(Asn) + tRNA(Cys) + 14 tRNA(Gln) + 25 tRNA(Gly) + 8 tRNA(His) + 37 tRNA(Ile) + 43 tRNA(Leu) + 37 tRNA(Lys) + 8 tRNA(Met) + 26 tRNA(Phe) + 20 tRNA(Pro) + 42 tRNA(Ser) + 42 tRNA(Thr) + 4 tRNA(Trp) + 38 tRNA(Val) + 38 tRNA(Asp) + 30 tRNA (Glu) + PAS_chr2-1_0269_peptide | cytoplasm | - | - | -
r_PAS_chr2-1_0273_peptide_translation | 1218 H2O + 609 ATP + 609 GTP + 12 L-Tyrosyl-tRNA(Tyr) + 14 L-Alanyl-tRNA(Ala) + 9 L-Arginyl-tRNA(Arg) + 18 L-Asparaginyl-tRNA(Asn) + 5 L-Cysteinyl-tRNA(Cys) + 11 L-Glutaminyl-tRNA(Gln) + 20 Glycyl-tRNA(Gly) + 9 L-Histidyl-tRNA(His) + 15 L-Isoleucyl-tRNA(Ile) + 38 L-Leucyl-tRNA(Leu) + 15 L-Lysine-tRNA (Lys) + 7 L-Methionyl-tRNA (Met) + 17 L-Phenylalanyl-tRNA(Phe) + 12 L-Prolyl-tRNA(Pro) + 24 L-Seryl-tRNA(Ser) + 16 L-Threonyl-tRNA(Thr) + 2 L-Tryptophanyl-tRNA(Trp) + 24 L-Valyl-tRNA(Val) + 17 L-Aspartyl-tRNA(Asp) + 19 L-Glutamyl-tRNA(Glu) → 1218 H+ + 1218 Phosphate + 609 ADP + 609 GDP + 12 tRNA(Tyr) + 14 tRNA(Ala) + 9 tRNA(Arg) + 18 tRNA(Asn) + 5 tRNA(Cys) + 11 tRNA(Gln) + 20 tRNA(Gly) + 9 tRNA(His) + 15 tRNA(Ile) + 38 tRNA(Leu) + 15 tRNA(Lys) + 7 tRNA(Met) + 17 tRNA(Phe) + 12 tRNA(Pro) + 24 tRNA(Ser) + 16 tRNA(Thr) + 2 tRNA(Trp) + 24 tRNA(Val) + 17 tRNA(Asp) + 19 tRNA (Glu) + PAS_chr2-1_0273_peptide | cytoplasm | - | - | -
r_PAS_chr2-1_0279_peptide_translation | 2214 H2O + 1107 ATP + 1107 GTP + 25 L-Tyrosyl-tRNA(Tyr) + 25 L-Alanyl-tRNA(Ala) + 31 L-Arginyl-tRNA(Arg) + 28 L-Asparaginyl-tRNA(Asn) + 6 L-Cysteinyl-tRNA(Cys) + 14 L-Glutaminyl-tRNA(Gln) + 29 Glycyl-tRNA(Gly) + 14 L-Histidyl-tRNA(His) + 35 L-Isoleucyl-tRNA(Ile) + 67 L-Leucyl-tRNA(Leu) + 29 L-Lysine-tRNA (Lys) + 16 L-Methionyl-tRNA (Met) + 32 L-Phenylalanyl-tRNA(Phe) + 21 L-Prolyl-tRNA(Pro) + 42 L-Seryl-tRNA(Ser) + 37 L-Threonyl-tRNA(Thr) + 9 L-Tryptophanyl-tRNA(Trp) + 42 L-Valyl-tRNA(Val) + 25 L-Aspartyl-tRNA(Asp) + 26 L-Glutamyl-tRNA(Glu) → 2214 H+ + 2214 Phosphate + 1107 ADP + 1107 GDP + 25 tRNA(Tyr) + 25 tRNA(Ala) + 31 tRNA(Arg) + 28 tRNA(Asn) + 6 tRNA(Cys) + 14 tRNA(Gln) + 29 tRNA(Gly) + 14 tRNA(His) + 35 tRNA(Ile) + 67 tRNA(Leu) + 29 tRNA(Lys) + 16 tRNA(Met) + 32 tRNA(Phe) + 21 tRNA(Pro) + 42 tRNA(Ser) + 37 tRNA(Thr) + 9 tRNA(Trp) + 42 tRNA(Val) + 25 tRNA(Asp) + 26 tRNA (Glu) + PAS_chr2-1_0279_peptide | cytoplasm | - | - | -
r_PAS_chr2-1_0280_peptide_translation | 5882 H2O + 2941 ATP + 2941 GTP + 66 L-Tyrosyl-tRNA(Tyr) + 114 L-Alanyl-tRNA(Ala) + 63 L-Arginyl-tRNA(Arg) + 63 L-Asparaginyl-tRNA(Asn) + 17 L-Cysteinyl-tRNA(Cys) + 63 L-Glutaminyl-tRNA(Gln) + 91 Glycyl-tRNA(Gly) + 25 L-Histidyl-tRNA(His) + 80 L-Isoleucyl-tRNA(Ile) + 149 L-Leucyl-tRNA(Leu) + 59 L-Lysine-tRNA (Lys) + 38 L-Methionyl-tRNA (Met) + 92 L-Phenylalanyl-tRNA(Phe) + 60 L-Prolyl-tRNA(Pro) + 113 L-Seryl-tRNA(Ser) + 85 L-Threonyl-tRNA(Thr) + 20 L-Tryptophanyl-tRNA(Trp) + 117 L-Valyl-tRNA(Val) + 70 L-Aspartyl-tRNA(Asp) + 85 L-Glutamyl-tRNA(Glu) → 5882 H+ + 5882 Phosphate + 2941 ADP + 2941 GDP + 66 tRNA(Tyr) + 114 tRNA(Ala) + 63 tRNA(Arg) + 63 tRNA(Asn) + 17 tRNA(Cys) + 63 tRNA(Gln) + 91 tRNA(Gly) + 25 tRNA(His) + 80 tRNA(Ile) + 149 tRNA(Leu) + 59 tRNA(Lys) + 38 tRNA(Met) + 92 tRNA(Phe) + 60 tRNA(Pro) + 113 tRNA(Ser) + 85 tRNA(Thr) + 20 tRNA(Trp) + 117 tRNA(Val) + 70 tRNA(Asp) + 85 tRNA (Glu) + PAS_chr2-1_0280_peptide | cytoplasm | - | - | -
r_PAS_chr2-1_0292_peptide_translation | 810 H2O + 405 ATP + 405 GTP + 7 L-Tyrosyl-tRNA(Tyr) + 12 L-Alanyl-tRNA(Ala) + 3 L-Arginyl-tRNA(Arg) + 13 L-Asparaginyl-tRNA(Asn) + 6 L-Cysteinyl-tRNA(Cys) + 13 L-Glutaminyl-tRNA(Gln) + 10 Glycyl-tRNA(Gly) + 6 L-Histidyl-tRNA(His) + 13 L-Isoleucyl-tRNA(Ile) + 14 L-Leucyl-tRNA(Leu) + 11 L-Lysine-tRNA (Lys) + 5 L-Methionyl-tRNA (Met) + 7 L-Phenylalanyl-tRNA(Phe) + 13 L-Prolyl-tRNA(Pro) + 12 L-Seryl-tRNA(Ser) + 21 L-Threonyl-tRNA(Thr) + 2 L-Tryptophanyl-tRNA(Trp) + 15 L-Valyl-tRNA(Val) + 9 L-Aspartyl-tRNA(Asp) + 10 L-Glutamyl-tRNA(Glu) → 810 H+ + 810 Phosphate + 405 ADP + 405 GDP + 7 tRNA(Tyr) + 12 tRNA(Ala) + 3 tRNA(Arg) + 13 tRNA(Asn) + 6 tRNA(Cys) + 13 tRNA(Gln) + 10 tRNA(Gly) + 6 tRNA(His) + 13 tRNA(Ile) + 14 tRNA(Leu) + 11 tRNA(Lys) + 5 tRNA(Met) + 7 tRNA(Phe) + 13 tRNA(Pro) + 12 tRNA(Ser) + 21 tRNA(Thr) + 2 tRNA(Trp) + 15 tRNA(Val) + 9 tRNA(Asp) + 10 tRNA (Glu) + PAS_chr2-1_0292_peptide | cytoplasm | - | - | -
r_PAS_chr2-1_0303_peptide_translation | 1750 H2O + 875 ATP + 875 GTP + 15 L-Tyrosyl-tRNA(Tyr) + 27 L-Alanyl-tRNA(Ala) + 17 L-Arginyl-tRNA(Arg) + 16 L-Asparaginyl-tRNA(Asn) + 7 L-Cysteinyl-tRNA(Cys) + 11 L-Glutaminyl-tRNA(Gln) + 28 Glycyl-tRNA(Gly) + 19 L-Histidyl-tRNA(His) + 40 L-Isoleucyl-tRNA(Ile) + 36 L-Leucyl-tRNA(Leu) + 26 L-Lysine-tRNA (Lys) + 12 L-Methionyl-tRNA (Met) + 24 L-Phenylalanyl-tRNA(Phe) + 19 L-Prolyl-tRNA(Pro) + 25 L-Seryl-tRNA(Ser) + 31 L-Threonyl-tRNA(Thr) + 4 L-Tryptophanyl-tRNA(Trp) + 41 L-Valyl-tRNA(Val) + 17 L-Aspartyl-tRNA(Asp) + 22 L-Glutamyl-tRNA(Glu) → 1750 H+ + 1750 Phosphate + 875 ADP + 875 GDP + 15 tRNA(Tyr) + 27 tRNA(Ala) + 17 tRNA(Arg) + 16 tRNA(Asn) + 7 tRNA(Cys) + 11 tRNA(Gln) + 28 tRNA(Gly) + 19 tRNA(His) + 40 tRNA(Ile) + 36 tRNA(Leu) + 26 tRNA(Lys) + 12 tRNA(Met) + 24 tRNA(Phe) + 19 tRNA(Pro) + 25 tRNA(Ser) + 31 tRNA(Thr) + 4 tRNA(Trp) + 41 tRNA(Val) + 17 tRNA(Asp) + 22 tRNA (Glu) + PAS_chr2-1_0303_peptide | cytoplasm | - | - | -
r_PAS_chr2-1_0307_peptide_translation | 3150 H2O + 1575 ATP + 1575 GTP + 48 L-Tyrosyl-tRNA(Tyr) + 43 L-Alanyl-tRNA(Ala) + 30 L-Arginyl-tRNA(Arg) + 65 L-Asparaginyl-tRNA(Asn) + 6 L-Cysteinyl-tRNA(Cys) + 21 L-Glutaminyl-tRNA(Gln) + 43 Glycyl-tRNA(Gly) + 11 L-Histidyl-tRNA(His) + 36 L-Isoleucyl-tRNA(Ile) + 62 L-Leucyl-tRNA(Leu) + 31 L-Lysine-tRNA (Lys) + 12 L-Methionyl-tRNA (Met) + 45 L-Phenylalanyl-tRNA(Phe) + 33 L-Prolyl-tRNA(Pro) + 49 L-Seryl-tRNA(Ser) + 65 L-Threonyl-tRNA(Thr) + 15 L-Tryptophanyl-tRNA(Trp) + 50 L-Valyl-tRNA(Val) + 64 L-Aspartyl-tRNA(Asp) + 58 L-Glutamyl-tRNA(Glu) → 3150 H+ + 3150 Phosphate + 1575 ADP + 1575 GDP + 48 tRNA(Tyr) + 43 tRNA(Ala) + 30 tRNA(Arg) + 65 tRNA(Asn) + 6 tRNA(Cys) + 21 tRNA(Gln) + 43 tRNA(Gly) + 11 tRNA(His) + 36 tRNA(Ile) + 62 tRNA(Leu) + 31 tRNA(Lys) + 12 tRNA(Met) + 45 tRNA(Phe) + 33 tRNA(Pro) + 49 tRNA(Ser) + 65 tRNA(Thr) + 15 tRNA(Trp) + 50 tRNA(Val) + 64 tRNA(Asp) + 58 tRNA (Glu) + PAS_chr2-1_0307_peptide | cytoplasm | - | - | -
r_PAS_chr2-1_0308_peptide_translation | 2022 H2O + 1011 ATP + 1011 GTP + 24 L-Tyrosyl-tRNA(Tyr) + 27 L-Alanyl-tRNA(Ala) + 24 L-Arginyl-tRNA(Arg) + 23 L-Asparaginyl-tRNA(Asn) + 3 L-Cysteinyl-tRNA(Cys) + 15 L-Glutaminyl-tRNA(Gln) + 33 Glycyl-tRNA(Gly) + 12 L-Histidyl-tRNA(His) + 34 L-Isoleucyl-tRNA(Ile) + 44 L-Leucyl-tRNA(Leu) + 44 L-Lysine-tRNA (Lys) + 8 L-Methionyl-tRNA (Met) + 26 L-Phenylalanyl-tRNA(Phe) + 26 L-Prolyl-tRNA(Pro) + 27 L-Seryl-tRNA(Ser) + 21 L-Threonyl-tRNA(Thr) + 5 L-Tryptophanyl-tRNA(Trp) + 35 L-Valyl-tRNA(Val) + 33 L-Aspartyl-tRNA(Asp) + 41 L-Glutamyl-tRNA(Glu) → 2022 H+ + 2022 Phosphate + 1011 ADP + 1011 GDP + 24 tRNA(Tyr) + 27 tRNA(Ala) + 24 tRNA(Arg) + 23 tRNA(Asn) + 3 tRNA(Cys) + 15 tRNA(Gln) + 33 tRNA(Gly) + 12 tRNA(His) + 34 tRNA(Ile) + 44 tRNA(Leu) + 44 tRNA(Lys) + 8 tRNA(Met) + 26 tRNA(Phe) + 26 tRNA(Pro) + 27 tRNA(Ser) + 21 tRNA(Thr) + 5 tRNA(Trp) + 35 tRNA(Val) + 33 tRNA(Asp) + 41 tRNA (Glu) + PAS_chr2-1_0308_peptide | cytoplasm | - | - | -
r_PAS_chr2-1_0311_peptide_translation | 4166 H2O + 2083 ATP + 2083 GTP + 41 L-Tyrosyl-tRNA(Tyr) + 59 L-Alanyl-tRNA(Ala) + 49 L-Arginyl-tRNA(Arg) + 58 L-Asparaginyl-tRNA(Asn) + 10 L-Cysteinyl-tRNA(Cys) + 33 L-Glutaminyl-tRNA(Gln) + 59 Glycyl-tRNA(Gly) + 21 L-Histidyl-tRNA(His) + 72 L-Isoleucyl-tRNA(Ile) + 106 L-Leucyl-tRNA(Leu) + 77 L-Lysine-tRNA (Lys) + 9 L-Methionyl-tRNA (Met) + 63 L-Phenylalanyl-tRNA(Phe) + 44 L-Prolyl-tRNA(Pro) + 93 L-Seryl-tRNA(Ser) + 40 L-Threonyl-tRNA(Thr) + 6 L-Tryptophanyl-tRNA(Trp) + 61 L-Valyl-tRNA(Val) + 69 L-Aspartyl-tRNA(Asp) + 71 L-Glutamyl-tRNA(Glu) → 4166 H+ + 4166 Phosphate + 2083 ADP + 2083 GDP + 41 tRNA(Tyr) + 59 tRNA(Ala) + 49 tRNA(Arg) + 58 tRNA(Asn) + 10 tRNA(Cys) + 33 tRNA(Gln) + 59 tRNA(Gly) + 21 tRNA(His) + 72 tRNA(Ile) + 106 tRNA(Leu) + 77 tRNA(Lys) + 9 tRNA(Met) + 63 tRNA(Phe) + 44 tRNA(Pro) + 93 tRNA(Ser) + 40 tRNA(Thr) + 6 tRNA(Trp) + 61 tRNA(Val) + 69 tRNA(Asp) + 71 tRNA (Glu) + PAS_chr2-1_0311_peptide | cytoplasm | - | - | -
r_PAS_chr2-1_0313_peptide_translation | 1446 H2O + 723 ATP + 723 GTP + 8 L-Tyrosyl-tRNA(Tyr) + 30 L-Alanyl-tRNA(Ala) + 7 L-Arginyl-tRNA(Arg) + 14 L-Asparaginyl-tRNA(Asn) + 8 L-Cysteinyl-tRNA(Cys) + 6 L-Glutaminyl-tRNA(Gln) + 28 Glycyl-tRNA(Gly) + 9 L-Histidyl-tRNA(His) + 25 L-Isoleucyl-tRNA(Ile) + 30 L-Leucyl-tRNA(Leu) + 29 L-Lysine-tRNA (Lys) + 5 L-Methionyl-tRNA (Met) + 11 L-Phenylalanyl-tRNA(Phe) + 16 L-Prolyl-tRNA(Pro) + 21 L-Seryl-tRNA(Ser) + 28 L-Threonyl-tRNA(Thr) + 3 L-Tryptophanyl-tRNA(Trp) + 40 L-Valyl-tRNA(Val) + 23 L-Aspartyl-tRNA(Asp) + 20 L-Glutamyl-tRNA(Glu) → 1446 H+ + 1446 Phosphate + 723 ADP + 723 GDP + 8 tRNA(Tyr) + 30 tRNA(Ala) + 7 tRNA(Arg) + 14 tRNA(Asn) + 8 tRNA(Cys) + 6 tRNA(Gln) + 28 tRNA(Gly) + 9 tRNA(His) + 25 tRNA(Ile) + 30 tRNA(Leu) + 29 tRNA(Lys) + 5 tRNA(Met) + 11 tRNA(Phe) + 16 tRNA(Pro) + 21 tRNA(Ser) + 28 tRNA(Thr) + 3 tRNA(Trp) + 40 tRNA(Val) + 23 tRNA(Asp) + 20 tRNA (Glu) + PAS_chr2-1_0313_peptide | cytoplasm | - | - | -
r_PAS_chr2-1_0343_peptide_translation | 1994 H2O + 997 ATP + 997 GTP + 23 L-Tyrosyl-tRNA(Tyr) + 31 L-Alanyl-tRNA(Ala) + 15 L-Arginyl-tRNA(Arg) + 30 L-Asparaginyl-tRNA(Asn) + 9 L-Cysteinyl-tRNA(Cys) + 10 L-Glutaminyl-tRNA(Gln) + 37 Glycyl-tRNA(Gly) + 17 L-Histidyl-tRNA(His) + 27 L-Isoleucyl-tRNA(Ile) + 43 L-Leucyl-tRNA(Leu) + 33 L-Lysine-tRNA (Lys) + 8 L-Methionyl-tRNA (Met) + 26 L-Phenylalanyl-tRNA(Phe) + 21 L-Prolyl-tRNA(Pro) + 37 L-Seryl-tRNA(Ser) + 29 L-Threonyl-tRNA(Thr) + 5 L-Tryptophanyl-tRNA(Trp) + 32 L-Valyl-tRNA(Val) + 38 L-Aspartyl-tRNA(Asp) + 27 L-Glutamyl-tRNA(Glu) → 1994 H+ + 1994 Phosphate + 997 ADP + 997 GDP + 23 tRNA(Tyr) + 31 tRNA(Ala) + 15 tRNA(Arg) + 30 tRNA(Asn) + 9 tRNA(Cys) + 10 tRNA(Gln) + 37 tRNA(Gly) + 17 tRNA(His) + 27 tRNA(Ile) + 43 tRNA(Leu) + 33 tRNA(Lys) + 8 tRNA(Met) + 26 tRNA(Phe) + 21 tRNA(Pro) + 37 tRNA(Ser) + 29 tRNA(Thr) + 5 tRNA(Trp) + 32 tRNA(Val) + 38 tRNA(Asp) + 27 tRNA (Glu) + PAS_chr2-1_0343_peptide | cytoplasm | - | - | -
r_PAS_chr2-1_0344_peptide_translation | 438 H2O + 219 ATP + 219 GTP + 2 L-Tyrosyl-tRNA(Tyr) + 5 L-Alanyl-tRNA(Ala) + 8 L-Arginyl-tRNA(Arg) + 4 L-Asparaginyl-tRNA(Asn) + 6 L-Cysteinyl-tRNA(Cys) + 6 L-Glutaminyl-tRNA(Gln) + 4 Glycyl-tRNA(Gly) + L-Histidyl-tRNA(His) + 5 L-Isoleucyl-tRNA(Ile) + 10 L-Leucyl-tRNA(Leu) + 11 L-Lysine-tRNA (Lys) + 5 L-Methionyl-tRNA (Met) + 2 L-Phenylalanyl-tRNA(Phe) + 6 L-Prolyl-tRNA(Pro) + 6 L-Seryl-tRNA(Ser) + 6 L-Threonyl-tRNA(Thr) + 5 L-Valyl-tRNA(Val) + 9 L-Aspartyl-tRNA(Asp) + 8 L-Glutamyl-tRNA(Glu) → 438 H+ + 438 Phosphate + 219 ADP + 219 GDP + 2 tRNA(Tyr) + 5 tRNA(Ala) + 8 tRNA(Arg) + 4 tRNA(Asn) + 6 tRNA(Cys) + 6 tRNA(Gln) + 4 tRNA(Gly) + tRNA(His) + 5 tRNA(Ile) + 10 tRNA(Leu) + 11 tRNA(Lys) + 5 tRNA(Met) + 2 tRNA(Phe) + 6 tRNA(Pro) + 6 tRNA(Ser) + 6 tRNA(Thr) + 5 tRNA(Val) + 9 tRNA(Asp) + 8 tRNA (Glu) + PAS_chr2-1_0344_peptide | cytoplasm | - | - | -
r_PAS_chr2-1_0346_peptide_translation | 2982 H2O + 1491 ATP + 1491 GTP + 34 L-Tyrosyl-tRNA(Tyr) + 43 L-Alanyl-tRNA(Ala) + 27 L-Arginyl-tRNA(Arg) + 46 L-Asparaginyl-tRNA(Asn) + 13 L-Cysteinyl-tRNA(Cys) + 22 L-Glutaminyl-tRNA(Gln) + 44 Glycyl-tRNA(Gly) + 16 L-Histidyl-tRNA(His) + 42 L-Isoleucyl-tRNA(Ile) + 76 L-Leucyl-tRNA(Leu) + 56 L-Lysine-tRNA (Lys) + 8 L-Methionyl-tRNA (Met) + 32 L-Phenylalanyl-tRNA(Phe) + 35 L-Prolyl-tRNA(Pro) + 55 L-Seryl-tRNA(Ser) + 40 L-Threonyl-tRNA(Thr) + 14 L-Tryptophanyl-tRNA(Trp) + 49 L-Valyl-tRNA(Val) + 41 L-Aspartyl-tRNA(Asp) + 52 L-Glutamyl-tRNA(Glu) → 2982 H+ + 2982 Phosphate + 1491 ADP + 1491 GDP + 34 tRNA(Tyr) + 43 tRNA(Ala) + 27 tRNA(Arg) + 46 tRNA(Asn) + 13 tRNA(Cys) + 22 tRNA(Gln) + 44 tRNA(Gly) + 16 tRNA(His) + 42 tRNA(Ile) + 76 tRNA(Leu) + 56 tRNA(Lys) + 8 tRNA(Met) + 32 tRNA(Phe) + 35 tRNA(Pro) + 55 tRNA(Ser) + 40 tRNA(Thr) + 14 tRNA(Trp) + 49 tRNA(Val) + 41 tRNA(Asp) + 52 tRNA (Glu) + PAS_chr2-1_0346_peptide | cytoplasm | - | - | -
r_PAS_chr2-1_0351_peptide_translation | 2254 H2O + 1127 ATP + 1127 GTP + 26 L-Tyrosyl-tRNA(Tyr) + 47 L-Alanyl-tRNA(Ala) + 20 L-Arginyl-tRNA(Arg) + 33 L-Asparaginyl-tRNA(Asn) + 5 L-Cysteinyl-tRNA(Cys) + 7 L-Glutaminyl-tRNA(Gln) + 51 Glycyl-tRNA(Gly) + 5 L-Histidyl-tRNA(His) + 46 L-Isoleucyl-tRNA(Ile) + 50 L-Leucyl-tRNA(Leu) + 20 L-Lysine-tRNA (Lys) + 10 L-Methionyl-tRNA (Met) + 40 L-Phenylalanyl-tRNA(Phe) + 23 L-Prolyl-tRNA(Pro) + 45 L-Seryl-tRNA(Ser) + 20 L-Threonyl-tRNA(Thr) + 13 L-Tryptophanyl-tRNA(Trp) + 61 L-Valyl-tRNA(Val) + 15 L-Aspartyl-tRNA(Asp) + 26 L-Glutamyl-tRNA(Glu) → 2254 H+ + 2254 Phosphate + 1127 ADP + 1127 GDP + 26 tRNA(Tyr) + 47 tRNA(Ala) + 20 tRNA(Arg) + 33 tRNA(Asn) + 5 tRNA(Cys) + 7 tRNA(Gln) + 51 tRNA(Gly) + 5 tRNA(His) + 46 tRNA(Ile) + 50 tRNA(Leu) + 20 tRNA(Lys) + 10 tRNA(Met) + 40 tRNA(Phe) + 23 tRNA(Pro) + 45 tRNA(Ser) + 20 tRNA(Thr) + 13 tRNA(Trp) + 61 tRNA(Val) + 15 tRNA(Asp) + 26 tRNA (Glu) + PAS_chr2-1_0351_peptide | cytoplasm | - | - | -
r_PAS_chr2-1_0358_peptide_translation | 1566 H2O + 783 ATP + 783 GTP + 11 L-Tyrosyl-tRNA(Tyr) + 26 L-Alanyl-tRNA(Ala) + 17 L-Arginyl-tRNA(Arg) + 19 L-Asparaginyl-tRNA(Asn) + 8 L-Cysteinyl-tRNA(Cys) + 14 L-Glutaminyl-tRNA(Gln) + 23 Glycyl-tRNA(Gly) + 9 L-Histidyl-tRNA(His) + 27 L-Isoleucyl-tRNA(Ile) + 44 L-Leucyl-tRNA(Leu) + 19 L-Lysine-tRNA (Lys) + 13 L-Methionyl-tRNA (Met) + 12 L-Phenylalanyl-tRNA(Phe) + 18 L-Prolyl-tRNA(Pro) + 29 L-Seryl-tRNA(Ser) + 28 L-Threonyl-tRNA(Thr) + 2 L-Tryptophanyl-tRNA(Trp) + 27 L-Valyl-tRNA(Val) + 25 L-Aspartyl-tRNA(Asp) + 20 L-Glutamyl-tRNA(Glu) → 1566 H+ + 1566 Phosphate + 783 ADP + 783 GDP + 11 tRNA(Tyr) + 26 tRNA(Ala) + 17 tRNA(Arg) + 19 tRNA(Asn) + 8 tRNA(Cys) + 14 tRNA(Gln) + 23 tRNA(Gly) + 9 tRNA(His) + 27 tRNA(Ile) + 44 tRNA(Leu) + 19 tRNA(Lys) + 13 tRNA(Met) + 12 tRNA(Phe) + 18 tRNA(Pro) + 29 tRNA(Ser) + 28 tRNA(Thr) + 2 tRNA(Trp) + 27 tRNA(Val) + 25 tRNA(Asp) + 20 tRNA (Glu) + PAS_chr2-1_0358_peptide | cytoplasm | - | - | -
r_PAS_chr2-1_0359_peptide_translation | 970 H2O + 485 ATP + 485 GTP + 10 L-Tyrosyl-tRNA(Tyr) + 11 L-Alanyl-tRNA(Ala) + 12 L-Arginyl-tRNA(Arg) + 9 L-Asparaginyl-tRNA(Asn) + 6 L-Cysteinyl-tRNA(Cys) + 11 L-Glutaminyl-tRNA(Gln) + 12 Glycyl-tRNA(Gly) + 6 L-Histidyl-tRNA(His) + 13 L-Isoleucyl-tRNA(Ile) + 20 L-Leucyl-tRNA(Leu) + 17 L-Lysine-tRNA (Lys) + 11 L-Methionyl-tRNA (Met) + 9 L-Phenylalanyl-tRNA(Phe) + 23 L-Prolyl-tRNA(Pro) + 9 L-Seryl-tRNA(Ser) + 19 L-Threonyl-tRNA(Thr) + 16 L-Valyl-tRNA(Val) + 14 L-Aspartyl-tRNA(Asp) + 14 L-Glutamyl-tRNA(Glu) → 970 H+ + 970 Phosphate + 485 ADP + 485 GDP + 10 tRNA(Tyr) + 11 tRNA(Ala) + 12 tRNA(Arg) + 9 tRNA(Asn) + 6 tRNA(Cys) + 11 tRNA(Gln) + 12 tRNA(Gly) + 6 tRNA(His) + 13 tRNA(Ile) + 20 tRNA(Leu) + 17 tRNA(Lys) + 11 tRNA(Met) + 9 tRNA(Phe) + 23 tRNA(Pro) + 9 tRNA(Ser) + 19 tRNA(Thr) + 16 tRNA(Val) + 14 tRNA(Asp) + 14 tRNA (Glu) + PAS_chr2-1_0359_peptide | cytoplasm | - | - | -
r_PAS_chr2-1_0360_peptide_translation | 1466 H2O + 733 ATP + 733 GTP + 12 L-Tyrosyl-tRNA(Tyr) + 20 L-Alanyl-tRNA(Ala) + 18 L-Arginyl-tRNA(Arg) + 14 L-Asparaginyl-tRNA(Asn) + 4 L-Cysteinyl-tRNA(Cys) + 13 L-Glutaminyl-tRNA(Gln) + 29 Glycyl-tRNA(Gly) + 9 L-Histidyl-tRNA(His) + 21 L-Isoleucyl-tRNA(Ile) + 45 L-Leucyl-tRNA(Leu) + 21 L-Lysine-tRNA (Lys) + 3 L-Methionyl-tRNA (Met) + 16 L-Phenylalanyl-tRNA(Phe) + 14 L-Prolyl-tRNA(Pro) + 35 L-Seryl-tRNA(Ser) + 17 L-Threonyl-tRNA(Thr) + 2 L-Tryptophanyl-tRNA(Trp) + 31 L-Valyl-tRNA(Val) + 19 L-Aspartyl-tRNA(Asp) + 23 L-Glutamyl-tRNA(Glu) → 1466 H+ + 1466 Phosphate + 733 ADP + 733 GDP + 12 tRNA(Tyr) + 20 tRNA(Ala) + 18 tRNA(Arg) + 14 tRNA(Asn) + 4 tRNA(Cys) + 13 tRNA(Gln) + 29 tRNA(Gly) + 9 tRNA(His) + 21 tRNA(Ile) + 45 tRNA(Leu) + 21 tRNA(Lys) + 3 tRNA(Met) + 16 tRNA(Phe) + 14 tRNA(Pro) + 35 tRNA(Ser) + 17 tRNA(Thr) + 2 tRNA(Trp) + 31 tRNA(Val) + 19 tRNA(Asp) + 23 tRNA (Glu) + PAS_chr2-1_0360_peptide | cytoplasm | - | - | -
r_PAS_chr2-1_0363_peptide_translation | 490 H2O + 245 ATP + 245 GTP + 5 L-Tyrosyl-tRNA(Tyr) + 14 L-Alanyl-tRNA(Ala) + 8 L-Arginyl-tRNA(Arg) + 5 L-Asparaginyl-tRNA(Asn) + 2 L-Glutaminyl-tRNA(Gln) + 6 Glycyl-tRNA(Gly) + 8 L-Histidyl-tRNA(His) + 3 L-Isoleucyl-tRNA(Ile) + 6 L-Leucyl-tRNA(Leu) + 10 L-Lysine-tRNA (Lys) + 2 L-Methionyl-tRNA (Met) + 8 L-Phenylalanyl-tRNA(Phe) + 5 L-Prolyl-tRNA(Pro) + 5 L-Seryl-tRNA(Ser) + 8 L-Threonyl-tRNA(Thr) + 4 L-Tryptophanyl-tRNA(Trp) + 9 L-Valyl-tRNA(Val) + 8 L-Aspartyl-tRNA(Asp) + 6 L-Glutamyl-tRNA(Glu) → 490 H+ + 490 Phosphate + 245 ADP + 245 GDP + 5 tRNA(Tyr) + 14 tRNA(Ala) + 8 tRNA(Arg) + 5 tRNA(Asn) + 2 tRNA(Gln) + 6 tRNA(Gly) + 8 tRNA(His) + 3 tRNA(Ile) + 6 tRNA(Leu) + 10 tRNA(Lys) + 2 tRNA(Met) + 8 tRNA(Phe) + 5 tRNA(Pro) + 5 tRNA(Ser) + 8 tRNA(Thr) + 4 tRNA(Trp) + 9 tRNA(Val) + 8 tRNA(Asp) + 6 tRNA (Glu) + PAS_chr2-1_0363_peptide | cytoplasm | - | - | -
r_PAS_chr2-1_0368_peptide_translation | 3138 H2O + 1569 ATP + 1569 GTP + 17 L-Tyrosyl-tRNA(Tyr) + 58 L-Alanyl-tRNA(Ala) + 35 L-Arginyl-tRNA(Arg) + 24 L-Asparaginyl-tRNA(Asn) + 10 L-Cysteinyl-tRNA(Cys) + 23 L-Glutaminyl-tRNA(Gln) + 61 Glycyl-tRNA(Gly) + 18 L-Histidyl-tRNA(His) + 57 L-Isoleucyl-tRNA(Ile) + 60 L-Leucyl-tRNA(Leu) + 65 L-Lysine-tRNA (Lys) + 16 L-Methionyl-tRNA (Met) + 32 L-Phenylalanyl-tRNA(Phe) + 38 L-Prolyl-tRNA(Pro) + 46 L-Seryl-tRNA(Ser) + 48 L-Threonyl-tRNA(Thr) + 6 L-Tryptophanyl-tRNA(Trp) + 49 L-Valyl-tRNA(Val) + 57 L-Aspartyl-tRNA(Asp) + 64 L-Glutamyl-tRNA(Glu) → 3138 H+ + 3138 Phosphate + 1569 ADP + 1569 GDP + 17 tRNA(Tyr) + 58 tRNA(Ala) + 35 tRNA(Arg) + 24 tRNA(Asn) + 10 tRNA(Cys) + 23 tRNA(Gln) + 61 tRNA(Gly) + 18 tRNA(His) + 57 tRNA(Ile) + 60 tRNA(Leu) + 65 tRNA(Lys) + 16 tRNA(Met) + 32 tRNA(Phe) + 38 tRNA(Pro) + 46 tRNA(Ser) + 48 tRNA(Thr) + 6 tRNA(Trp) + 49 tRNA(Val) + 57 tRNA(Asp) + 64 tRNA (Glu) + PAS_chr2-1_0368_peptide | cytoplasm | - | - | -
r_PAS_chr2-1_0383_peptide_translation | 2006 H2O + 1003 ATP + 1003 GTP + 19 L-Tyrosyl-tRNA(Tyr) + 30 L-Alanyl-tRNA(Ala) + 30 L-Arginyl-tRNA(Arg) + 19 L-Asparaginyl-tRNA(Asn) + 9 L-Cysteinyl-tRNA(Cys) + 18 L-Glutaminyl-tRNA(Gln) + 37 Glycyl-tRNA(Gly) + 16 L-Histidyl-tRNA(His) + 27 L-Isoleucyl-tRNA(Ile) + 49 L-Leucyl-tRNA(Leu) + 29 L-Lysine-tRNA (Lys) + 11 L-Methionyl-tRNA (Met) + 22 L-Phenylalanyl-tRNA(Phe) + 30 L-Prolyl-tRNA(Pro) + 49 L-Seryl-tRNA(Ser) + 20 L-Threonyl-tRNA(Thr) + 6 L-Tryptophanyl-tRNA(Trp) + 20 L-Valyl-tRNA(Val) + 26 L-Aspartyl-tRNA(Asp) + 34 L-Glutamyl-tRNA(Glu) → 2006 H+ + 2006 Phosphate + 1003 ADP + 1003 GDP + 19 tRNA(Tyr) + 30 tRNA(Ala) + 30 tRNA(Arg) + 19 tRNA(Asn) + 9 tRNA(Cys) + 18 tRNA(Gln) + 37 tRNA(Gly) + 16 tRNA(His) + 27 tRNA(Ile) + 49 tRNA(Leu) + 29 tRNA(Lys) + 11 tRNA(Met) + 22 tRNA(Phe) + 30 tRNA(Pro) + 49 tRNA(Ser) + 20 tRNA(Thr) + 6 tRNA(Trp) + 20 tRNA(Val) + 26 tRNA(Asp) + 34 tRNA (Glu) + PAS_chr2-1_0383_peptide | cytoplasm | - | - | -
r_PAS_chr2-1_0391_peptide_translation | 2810 H2O + 1405 ATP + 1405 GTP + 43 L-Tyrosyl-tRNA(Tyr) + 40 L-Alanyl-tRNA(Ala) + 29 L-Arginyl-tRNA(Arg) + 29 L-Asparaginyl-tRNA(Asn) + 20 L-Cysteinyl-tRNA(Cys) + 23 L-Glutaminyl-tRNA(Gln) + 48 Glycyl-tRNA(Gly) + 17 L-Histidyl-tRNA(His) + 40 L-Isoleucyl-tRNA(Ile) + 63 L-Leucyl-tRNA(Leu) + 42 L-Lysine-tRNA (Lys) + 17 L-Methionyl-tRNA (Met) + 34 L-Phenylalanyl-tRNA(Phe) + 36 L-Prolyl-tRNA(Pro) + 37 L-Seryl-tRNA(Ser) + 36 L-Threonyl-tRNA(Thr) + 17 L-Tryptophanyl-tRNA(Trp) + 44 L-Valyl-tRNA(Val) + 39 L-Aspartyl-tRNA(Asp) + 48 L-Glutamyl-tRNA(Glu) → 2810 H+ + 2810 Phosphate + 1405 ADP + 1405 GDP + 43 tRNA(Tyr) + 40 tRNA(Ala) + 29 tRNA(Arg) + 29 tRNA(Asn) + 20 tRNA(Cys) + 23 tRNA(Gln) + 48 tRNA(Gly) + 17 tRNA(His) + 40 tRNA(Ile) + 63 tRNA(Leu) + 42 tRNA(Lys) + 17 tRNA(Met) + 34 tRNA(Phe) + 36 tRNA(Pro) + 37 tRNA(Ser) + 36 tRNA(Thr) + 17 tRNA(Trp) + 44 tRNA(Val) + 39 tRNA(Asp) + 48 tRNA (Glu) + PAS_chr2-1_0391_peptide | cytoplasm | - | - | -
r_PAS_chr2-1_0395_peptide_translation | 1850 H2O + 925 ATP + 925 GTP + 15 L-Tyrosyl-tRNA(Tyr) + 22 L-Alanyl-tRNA(Ala) + 19 L-Arginyl-tRNA(Arg) + 32 L-Asparaginyl-tRNA(Asn) + 6 L-Cysteinyl-tRNA(Cys) + 17 L-Glutaminyl-tRNA(Gln) + 28 Glycyl-tRNA(Gly) + 8 L-Histidyl-tRNA(His) + 35 L-Isoleucyl-tRNA(Ile) + 48 L-Leucyl-tRNA(Leu) + 32 L-Lysine-tRNA (Lys) + 6 L-Methionyl-tRNA (Met) + 15 L-Phenylalanyl-tRNA(Phe) + 21 L-Prolyl-tRNA(Pro) + 31 L-Seryl-tRNA(Ser) + 23 L-Threonyl-tRNA(Thr) + 6 L-Tryptophanyl-tRNA(Trp) + 35 L-Valyl-tRNA(Val) + 35 L-Aspartyl-tRNA(Asp) + 28 L-Glutamyl-tRNA(Glu) → 1850 H+ + 1850 Phosphate + 925 ADP + 925 GDP + 15 tRNA(Tyr) + 22 tRNA(Ala) + 19 tRNA(Arg) + 32 tRNA(Asn) + 6 tRNA(Cys) + 17 tRNA(Gln) + 28 tRNA(Gly) + 8 tRNA(His) + 35 tRNA(Ile) + 48 tRNA(Leu) + 32 tRNA(Lys) + 6 tRNA(Met) + 15 tRNA(Phe) + 21 tRNA(Pro) + 31 tRNA(Ser) + 23 tRNA(Thr) + 6 tRNA(Trp) + 35 tRNA(Val) + 35 tRNA(Asp) + 28 tRNA (Glu) + PAS_chr2-1_0395_peptide | cytoplasm | - | - | -
r_PAS_chr2-1_0396_peptide_translation | 2194 H2O + 1097 ATP + 1097 GTP + 26 L-Tyrosyl-tRNA(Tyr) + 30 L-Alanyl-tRNA(Ala) + 22 L-Arginyl-tRNA(Arg) + 23 L-Asparaginyl-tRNA(Asn) + 7 L-Cysteinyl-tRNA(Cys) + 21 L-Glutaminyl-tRNA(Gln) + 28 Glycyl-tRNA(Gly) + 12 L-Histidyl-tRNA(His) + 30 L-Isoleucyl-tRNA(Ile) + 55 L-Leucyl-tRNA(Leu) + 39 L-Lysine-tRNA (Lys) + 11 L-Methionyl-tRNA (Met) + 30 L-Phenylalanyl-tRNA(Phe) + 23 L-Prolyl-tRNA(Pro) + 51 L-Seryl-tRNA(Ser) + 27 L-Threonyl-tRNA(Thr) + 12 L-Tryptophanyl-tRNA(Trp) + 34 L-Valyl-tRNA(Val) + 37 L-Aspartyl-tRNA(Asp) + 30 L-Glutamyl-tRNA(Glu) → 2194 H+ + 2194 Phosphate + 1097 ADP + 1097 GDP + 26 tRNA(Tyr) + 30 tRNA(Ala) + 22 tRNA(Arg) + 23 tRNA(Asn) + 7 tRNA(Cys) + 21 tRNA(Gln) + 28 tRNA(Gly) + 12 tRNA(His) + 30 tRNA(Ile) + 55 tRNA(Leu) + 39 tRNA(Lys) + 11 tRNA(Met) + 30 tRNA(Phe) + 23 tRNA(Pro) + 51 tRNA(Ser) + 27 tRNA(Thr) + 12 tRNA(Trp) + 34 tRNA(Val) + 37 tRNA(Asp) + 30 tRNA (Glu) + PAS_chr2-1_0396_peptide | cytoplasm | - | - | -
r_PAS_chr2-1_0400_peptide_translation | 1938 H2O + 969 ATP + 969 GTP + 18 L-Tyrosyl-tRNA(Tyr) + 25 L-Alanyl-tRNA(Ala) + 21 L-Arginyl-tRNA(Arg) + 25 L-Asparaginyl-tRNA(Asn) + 6 L-Cysteinyl-tRNA(Cys) + 15 L-Glutaminyl-tRNA(Gln) + 32 Glycyl-tRNA(Gly) + 10 L-Histidyl-tRNA(His) + 32 L-Isoleucyl-tRNA(Ile) + 43 L-Leucyl-tRNA(Leu) + 27 L-Lysine-tRNA (Lys) + 13 L-Methionyl-tRNA (Met) + 21 L-Phenylalanyl-tRNA(Phe) + 30 L-Prolyl-tRNA(Pro) + 45 L-Seryl-tRNA(Ser) + 28 L-Threonyl-tRNA(Thr) + 2 L-Tryptophanyl-tRNA(Trp) + 35 L-Valyl-tRNA(Val) + 30 L-Aspartyl-tRNA(Asp) + 26 L-Glutamyl-tRNA(Glu) → 1938 H+ + 1938 Phosphate + 969 ADP + 969 GDP + 18 tRNA(Tyr) + 25 tRNA(Ala) + 21 tRNA(Arg) + 25 tRNA(Asn) + 6 tRNA(Cys) + 15 tRNA(Gln) + 32 tRNA(Gly) + 10 tRNA(His) + 32 tRNA(Ile) + 43 tRNA(Leu) + 27 tRNA(Lys) + 13 tRNA(Met) + 21 tRNA(Phe) + 30 tRNA(Pro) + 45 tRNA(Ser) + 28 tRNA(Thr) + 2 tRNA(Trp) + 35 tRNA(Val) + 30 tRNA(Asp) + 26 tRNA (Glu) + PAS_chr2-1_0400_peptide | cytoplasm | - | - | -
r_PAS_chr2-1_0402_peptide_translation | 3962 H2O + 1981 ATP + 1981 GTP + 32 L-Tyrosyl-tRNA(Tyr) + 72 L-Alanyl-tRNA(Ala) + 53 L-Arginyl-tRNA(Arg) + 37 L-Asparaginyl-tRNA(Asn) + 15 L-Cysteinyl-tRNA(Cys) + 30 L-Glutaminyl-tRNA(Gln) + 81 Glycyl-tRNA(Gly) + 19 L-Histidyl-tRNA(His) + 71 L-Isoleucyl-tRNA(Ile) + 80 L-Leucyl-tRNA(Leu) + 56 L-Lysine-tRNA (Lys) + 11 L-Methionyl-tRNA (Met) + 39 L-Phenylalanyl-tRNA(Phe) + 35 L-Prolyl-tRNA(Pro) + 85 L-Seryl-tRNA(Ser) + 63 L-Threonyl-tRNA(Thr) + 11 L-Tryptophanyl-tRNA(Trp) + 73 L-Valyl-tRNA(Val) + 59 L-Aspartyl-tRNA(Asp) + 68 L-Glutamyl-tRNA(Glu) → 3962 H+ + 3962 Phosphate + 1981 ADP + 1981 GDP + 32 tRNA(Tyr) + 72 tRNA(Ala) + 53 tRNA(Arg) + 37 tRNA(Asn) + 15 tRNA(Cys) + 30 tRNA(Gln) + 81 tRNA(Gly) + 19 tRNA(His) + 71 tRNA(Ile) + 80 tRNA(Leu) + 56 tRNA(Lys) + 11 tRNA(Met) + 39 tRNA(Phe) + 35 tRNA(Pro) + 85 tRNA(Ser) + 63 tRNA(Thr) + 11 tRNA(Trp) + 73 tRNA(Val) + 59 tRNA(Asp) + 68 tRNA (Glu) + PAS_chr2-1_0402_peptide | cytoplasm | - | - | -
r_PAS_chr2-1_0409_peptide_translation | 1586 H2O + 793 ATP + 793 GTP + 15 L-Tyrosyl-tRNA(Tyr) + 21 L-Alanyl-tRNA(Ala) + 15 L-Arginyl-tRNA(Arg) + 18 L-Asparaginyl-tRNA(Asn) + 7 L-Cysteinyl-tRNA(Cys) + 12 L-Glutaminyl-tRNA(Gln) + 17 Glycyl-tRNA(Gly) + 13 L-Histidyl-tRNA(His) + 21 L-Isoleucyl-tRNA(Ile) + 56 L-Leucyl-tRNA(Leu) + 24 L-Lysine-tRNA (Lys) + 19 L-Methionyl-tRNA (Met) + 25 L-Phenylalanyl-tRNA(Phe) + 17 L-Prolyl-tRNA(Pro) + 24 L-Seryl-tRNA(Ser) + 13 L-Threonyl-tRNA(Thr) + 12 L-Tryptophanyl-tRNA(Trp) + 25 L-Valyl-tRNA(Val) + 25 L-Aspartyl-tRNA(Asp) + 17 L-Glutamyl-tRNA(Glu) → 1586 H+ + 1586 Phosphate + 793 ADP + 793 GDP + 15 tRNA(Tyr) + 21 tRNA(Ala) + 15 tRNA(Arg) + 18 tRNA(Asn) + 7 tRNA(Cys) + 12 tRNA(Gln) + 17 tRNA(Gly) + 13 tRNA(His) + 21 tRNA(Ile) + 56 tRNA(Leu) + 24 tRNA(Lys) + 19 tRNA(Met) + 25 tRNA(Phe) + 17 tRNA(Pro) + 24 tRNA(Ser) + 13 tRNA(Thr) + 12 tRNA(Trp) + 25 tRNA(Val) + 25 tRNA(Asp) + 17 tRNA (Glu) + PAS_chr2-1_0409_peptide | cytoplasm | - | - | -
r_PAS_chr2-1_0415_peptide_translation | 2290 H2O + 1145 ATP + 1145 GTP + 19 L-Tyrosyl-tRNA(Tyr) + 44 L-Alanyl-tRNA(Ala) + 26 L-Arginyl-tRNA(Arg) + 28 L-Asparaginyl-tRNA(Asn) + 10 L-Cysteinyl-tRNA(Cys) + 24 L-Glutaminyl-tRNA(Gln) + 32 Glycyl-tRNA(Gly) + 11 L-Histidyl-tRNA(His) + 34 L-Isoleucyl-tRNA(Ile) + 50 L-Leucyl-tRNA(Leu) + 37 L-Lysine-tRNA (Lys) + 8 L-Methionyl-tRNA (Met) + 24 L-Phenylalanyl-tRNA(Phe) + 31 L-Prolyl-tRNA(Pro) + 47 L-Seryl-tRNA(Ser) + 25 L-Threonyl-tRNA(Thr) + 7 L-Tryptophanyl-tRNA(Trp) + 41 L-Valyl-tRNA(Val) + 39 L-Aspartyl-tRNA(Asp) + 35 L-Glutamyl-tRNA(Glu) → 2290 H+ + 2290 Phosphate + 1145 ADP + 1145 GDP + 19 tRNA(Tyr) + 44 tRNA(Ala) + 26 tRNA(Arg) + 28 tRNA(Asn) + 10 tRNA(Cys) + 24 tRNA(Gln) + 32 tRNA(Gly) + 11 tRNA(His) + 34 tRNA(Ile) + 50 tRNA(Leu) + 37 tRNA(Lys) + 8 tRNA(Met) + 24 tRNA(Phe) + 31 tRNA(Pro) + 47 tRNA(Ser) + 25 tRNA(Thr) + 7 tRNA(Trp) + 41 tRNA(Val) + 39 tRNA(Asp) + 35 tRNA (Glu) + PAS_chr2-1_0415_peptide | cytoplasm | - | - | -
r_PAS_chr2-1_0419_peptide_translation | 1470 H2O + 735 ATP + 735 GTP + 18 L-Tyrosyl-tRNA(Tyr) + 22 L-Alanyl-tRNA(Ala) + 16 L-Arginyl-tRNA(Arg) + 16 L-Asparaginyl-tRNA(Asn) + 4 L-Cysteinyl-tRNA(Cys) + 13 L-Glutaminyl-tRNA(Gln) + 31 Glycyl-tRNA(Gly) + 8 L-Histidyl-tRNA(His) + 35 L-Isoleucyl-tRNA(Ile) + 35 L-Leucyl-tRNA(Leu) + 29 L-Lysine-tRNA (Lys) + 8 L-Methionyl-tRNA (Met) + 21 L-Phenylalanyl-tRNA(Phe) + 14 L-Prolyl-tRNA(Pro) + 29 L-Seryl-tRNA(Ser) + 24 L-Threonyl-tRNA(Thr) + 2 L-Tryptophanyl-tRNA(Trp) + 16 L-Valyl-tRNA(Val) + 13 L-Aspartyl-tRNA(Asp) + 13 L-Glutamyl-tRNA(Glu) → 1470 H+ + 1470 Phosphate + 735 ADP + 735 GDP + 18 tRNA(Tyr) + 22 tRNA(Ala) + 16 tRNA(Arg) + 16 tRNA(Asn) + 4 tRNA(Cys) + 13 tRNA(Gln) + 31 tRNA(Gly) + 8 tRNA(His) + 35 tRNA(Ile) + 35 tRNA(Leu) + 29 tRNA(Lys) + 8 tRNA(Met) + 21 tRNA(Phe) + 14 tRNA(Pro) + 29 tRNA(Ser) + 24 tRNA(Thr) + 2 tRNA(Trp) + 16 tRNA(Val) + 13 tRNA(Asp) + 13 tRNA (Glu) + PAS_chr2-1_0419_peptide | cytoplasm | - | - | -